alpha-Linolenic acid metabolism in Limosilactobacillus reuteri
Subsystem of Lactobacillus reuteri strain 484_32 (Tjmoutinho/Lactobacillus), a genome-scale metabolic model of Limosilactobacillus reuteri. It holds 3 reactions and 1 gene.
The model file names no subsystems; reactions are grouped by the subsystem or pathway that their identifiers have in BiGG, VMH, KEGG or MetaCyc, so a group may be only a fragment of its pathway.

reaction | equation | compartment | EC | gene rule | PMID
rxn07680 | NAD + 3-Hydroxy-OPC8-CoA <=> NADH + H+ + 3-Oxo-OPC8-CoA | cytosol | 1.1.1.211, 1.1.1.35 | 1598_._176_._peg_._2674 | -
rxn07688 | NAD + 3-Hydroxy-OPC4-CoA <=> NADH + H+ + 3-Oxo-OPC4-CoA | cytosol | 1.1.1.211, 1.1.1.35 | 1598_._176_._peg_._2674 | -
rxn07684 | NAD + 3-Hydroxy-OPC6-CoA <=> NADH + H+ + 3-Oxo-OPC6-CoA | cytosol | 1.1.1.211, 1.1.1.35 | 1598_._176_._peg_._2674 | -